One subsystem of Lactobacillus rhamnosus strain Lrh18 (Tjmoutinho/Lactobacillus), a genome-scale metabolic model of Lacticaseibacillus rhamnosus: 7 reactions and 5 genes.
The model file names no subsystems; reactions are grouped by the subsystem or pathway that their identifiers have in BiGG, VMH, KEGG or MetaCyc, so a group may be only a fragment of its pathway.

- ATP + L-Lysine + UDP-N-acetylmuramoyl-L-alanyl-D-glutamate <=> ADP + Phosphate + H+ + UDP-N-acetylmuramoyl-L-alanyl-D-glutamyl-L-lysine in the cytosol. UDP-N-acetylmuramoyl-L-alanyl-D-glutamate:L-lysine gamma-ligase (ADP-forming) (EC 6.3.2.7), encoded by 47715_._164_._peg_._595.
- H2O + Bactoprenyl diphosphate => Phosphate + 2 H+ + Undecaprenylphosphate in the cytosol. Undecaprenyl-diphosphate phosphohydrolase (EC 3.6.1.27), encoded by 47715_._164_._peg_._1170.
- Undecaprenylphosphate + UDPMurAc(oyl-L-Ala-D-gamma-Glu-L-Lys-D-Ala-D-Ala) <=> UMP + MurAc(oyl-L-Ala-D-gamma-Glu-L-Lys-D-Ala-D-Ala)-diphospho- undecaprenol in the cytosol. UDPMurAc(oyl-L-Ala-D-gamma-Glu-L-Lys-D-Ala-D-Ala):undecaprenyl-phosphate phospho-N-acetylmuramoyl-pentapeptide-transferase (EC 2.7.8.13), encoded by 47715_._164_._peg_._2124.
- Undecaprenylphosphate + UDP-N-acetylmuramoyl-L-alanyl-D-glutamyl-6-carboxy-L-lysyl-D-alanyl- D-alanine <=> UMP + Undecaprenyl-diphospho-N-acetylmuramoyl-L-alanyl-D-glutamyl-meso-2-6-diaminopimeloyl-D-alanyl-D-alanine in the cytosol. UDP-N-acetylmuramoyl-L-alanyl-gamma-D-glutamyl-meso-2,6-diaminopimeloyl-D-alanyl-D-alanine:undecaprenyl-phosphate phospho-N-acetylmuramoyl-pentapeptide-transferase (EC 2.7.8.13), encoded by 47715_._164_._peg_._2124.
- UDP-N-acetylglucosamine + Undecaprenyl-diphospho-N-acetylmuramoyl-L-alanyl-D-glutamyl-meso-2-6-diaminopimeloyl-D-alanyl-D-alanine <=> UDP + Undecaprenyl-diphospho-N-acetylmuramoyl--N-acetylglucosamine-L-ala-D-glu-meso-2-6-diaminopimeloyl-D-ala-D-ala in the cytosol. UDP-N-acetyl-D-glucosamine:undecaprenyl-diphospho-N-acetylmuramoyl-L-alanyl-gamma-D-glutamyl-meso-2,6-diaminopimeloyl-D-alanyl-D-alanine 4-beta-N-acetylglucosaminlytransferase (EC 2.4.1.227), encoded by 47715_._164_._peg_._2122.
- UDP-N-acetylglucosamine + MurAc(oyl-L-Ala-D-gamma-Glu-L-Lys-D-Ala-D-Ala)-diphospho- undecaprenol <=> UDP + Undecaprenyl-diphospho-N-acetylmuramoyl-(N-acetylglucosamine)-L-alanyl-gamma-D-glutamyl-L-lysyl-D-alanyl-D-alanine in the cytosol. UDP-N-acetyl-D-glucosamine:N-acetyl-alpha-D-muramyl(oyl-L-Ala-gamma-D-Glu-L-Lys-D-Ala-D-Ala)-diphosphoundecaprenol 4-beta-N-acetylglucosaminlytransferase (EC 2.4.1.227), encoded by 47715_._164_._peg_._2122.
- ATP + NH3 + Undecaprenyl-diphospho-N-acetylmuramoyl-(N-acetylglucosamine)-L-alanyl-gamma-D-glutamyl-L-lysyl-D-alanyl-D-alanine => ADP + Phosphate + H+ + Undecaprenyl-diphospho-N-acetylmuramoyl-(N-acetylglucosamine)-L-alanyl-D-isoglutaminyl-L-lysyl-D-alanyl-D-alanine in the cytosol. Undecaprenyl-diphospho-N-acetylmuramoyl-(N-acetylglucosamine)-L-alanyl-gamma-D-glutamyl-L-lysyl-D-alanyl-D-alanine:ammonia ligase (ADP-forming) (EC 6.3.5.-), encoded by 47715_._164_._peg_._2003.

Subsystem: Peptidoglycan biosynthesis